Geraniol degradation in Lactobacillus acidophilus
Subsystem of Lactobacillus acidophilus strain MN-BM-F01 (Tjmoutinho/Lactobacillus), a genome-scale metabolic model of Lactobacillus acidophilus. It holds 3 reactions and 1 gene.
The model file names no subsystems; reactions are grouped by the subsystem or pathway that their identifiers have in BiGG, VMH, KEGG or MetaCyc, so a group may be only a fragment of its pathway.

1. rxn07875 (rxn07875_c), EC 1.2.1.-, 1.2.1.86
   H2O + NAD + Geranial <-> NADH + 2 H+ + Geranic acid  (cytosol)
   Genes: 1579__SBML_DOT!SBML_DOT__peg_._1284

2. rxn07876 (rxn07876_c), EC 1.2.1.-
   H2O + NAD + (R)-(+)-Citronellal <-> NADH + 2 H+ + Citronellate  (cytosol)
   Genes: 1579__SBML_DOT!SBML_DOT__peg_._1284

3. rxn07885 (rxn07885_c), EC 1.2.1.-
   H2O + NAD + (S)-(-)-Citronellal <-> NADH + 2 H+ + Citronellate  (cytosol)
   Genes: 1579__SBML_DOT!SBML_DOT__peg_._1284